A KEGG organism pathway
Organism: Ligilactobacillus salivarius CECT 5713 (Prokaryotes > Bacteria > Bacilli > Ligilactobacillus) (part 1 of 4)
Projected from a reference pathway through KEGG orthologs, so not all of it need apply to this organism.

[Reaction sequence 1]
Step 1: Acetyl-[acyl-carrier protein] + Malonyl-[acyl-carrier protein] <=> Acetoacetyl-[acp]. Acetyl-[acyl-carrier protein] + Malonyl-[acyl-carrier protein] <=> Acetoacetyl-[acp] + CO2 + Acyl-carrier protein (R04355, EC 2.3.1.179). Catalysed by 3-oxoacyl-[acyl-carrier-protein] synthase II: fabB (HN6_00424).
Step 2: Acetoacetyl-[acp] <=> (3R)-3-Hydroxybutanoyl-[acyl-carrier protein]. (3R)-3-Hydroxybutanoyl-[acyl-carrier protein] + NADP+ <=> Acetoacetyl-[acp] + NADPH + H+ (R04533, EC 1.1.1.100). Catalysed by 3-oxoacyl-[acyl-carrier protein] reductase: fabG (HN6_00423), fabG (HN6_00935), HN6_01224.
Step 3: (3R)-3-Hydroxybutanoyl-[acyl-carrier protein] <=> But-2-enoyl-[acyl-carrier protein]. (3R)-3-Hydroxybutanoyl-[acyl-carrier protein] <=> But-2-enoyl-[acyl-carrier protein] + H2O (R04428, EC 4.2.1.59). Catalysed by 3-hydroxyacyl-[acyl-carrier-protein] dehydratase: fabA (HN6_00420).
Step 4: But-2-enoyl-[acyl-carrier protein] <=> Butyryl-[acp]. Butyryl-[acp] + NAD+ <=> But-2-enoyl-[acyl-carrier protein] + NADH + H+ (R04429, EC 1.3.1.9). Catalysed by enoyl-[acyl-carrier protein] reductase I: fabI (HN6_00428); enoyl-[acyl-carrier protein] reductase II: HN6_01644. Alternatively: Butyryl-[acp] + NADP+ <=> But-2-enoyl-[acyl-carrier protein] + NADPH + H+ (R04430, EC 1.3.1.10). Catalysed by enoyl-[acyl-carrier protein] reductase I: fabI.
Step 5: Butyryl-[acp] + Malonyl-[acyl-carrier protein] <=> 3-Oxohexanoyl-[acp]. Butyryl-[acp] + Malonyl-[acyl-carrier protein] <=> 3-Oxohexanoyl-[acp] + CO2 + Acyl-carrier protein (R04952, EC 2.3.1.179). Catalysed by 3-oxoacyl-[acyl-carrier-protein] synthase II: fabB.
Step 6: 3-Oxohexanoyl-[acp] <=> (3R)-3-Hydroxyhexanoyl-[acyl-carrier protein]. (3R)-3-Hydroxyhexanoyl-[acyl-carrier protein] + NADP+ <=> 3-Oxohexanoyl-[acp] + NADPH + H+ (R04953, EC 1.1.1.100). Catalysed by 3-oxoacyl-[acyl-carrier protein] reductase: fabG, HN6_01224.
Step 7: (3R)-3-Hydroxyhexanoyl-[acyl-carrier protein] <=> trans-Hex-2-enoyl-[acp]. (3R)-3-Hydroxyhexanoyl-[acyl-carrier protein] <=> trans-Hex-2-enoyl-[acp] + H2O (R04954, EC 4.2.1.59). Catalysed by 3-hydroxyacyl-[acyl-carrier-protein] dehydratase: fabA.
Step 8: trans-Hex-2-enoyl-[acp] <=> Hexanoyl-[acp]. Hexanoyl-[acp] + NAD+ <=> trans-Hex-2-enoyl-[acp] + NADH + H+ (R04955, EC 1.3.1.9). Catalysed by enoyl-[acyl-carrier protein] reductase I: fabI; enoyl-[acyl-carrier protein] reductase II: HN6_01644. Alternatively: Hexanoyl-[acp] + NADP+ <=> trans-Hex-2-enoyl-[acp] + NADPH + H+ (R04956, EC 1.3.1.10). Catalysed by enoyl-[acyl-carrier protein] reductase I: fabI.
Step 9: Hexanoyl-[acp] + Malonyl-[acyl-carrier protein] <=> 3-Oxooctanoyl-[acp]. Hexanoyl-[acp] + Malonyl-[acyl-carrier protein] <=> 3-Oxooctanoyl-[acp] + CO2 + Acyl-carrier protein (R04957, EC 2.3.1.179). Catalysed by 3-oxoacyl-[acyl-carrier-protein] synthase II: fabB.
Step 10: 3-Oxooctanoyl-[acp] <=> (3R)-3-Hydroxyoctanoyl-[acyl-carrier protein]. (3R)-3-Hydroxyoctanoyl-[acyl-carrier protein] + NADP+ <=> 3-Oxooctanoyl-[acp] + NADPH + H+ (R04536, EC 1.1.1.100). Catalysed by 3-oxoacyl-[acyl-carrier protein] reductase: fabG, HN6_01224.
Step 11: (3R)-3-Hydroxyoctanoyl-[acyl-carrier protein] <=> trans-Oct-2-enoyl-[acp]. (3R)-3-Hydroxyoctanoyl-[acyl-carrier protein] <=> trans-Oct-2-enoyl-[acp] + H2O (R04537, EC 4.2.1.59). Catalysed by 3-hydroxyacyl-[acyl-carrier-protein] dehydratase: fabA.
Step 12: trans-Oct-2-enoyl-[acp] <=> Octanoyl-[acp]. Octanoyl-[acp] + NAD+ <=> trans-Oct-2-enoyl-[acp] + NADH + H+ (R04958, EC 1.3.1.9). Catalysed by enoyl-[acyl-carrier protein] reductase I: fabI; enoyl-[acyl-carrier protein] reductase II: HN6_01644. Alternatively: Octanoyl-[acp] + NADP+ <=> trans-Oct-2-enoyl-[acp] + NADPH + H+ (R04959, EC 1.3.1.10). Catalysed by enoyl-[acyl-carrier protein] reductase I: fabI.
Step 13: Octanoyl-[acp] + Malonyl-[acyl-carrier protein] <=> 3-Oxodecanoyl-[acp]. Octanoyl-[acp] + Malonyl-[acyl-carrier protein] <=> 3-Oxodecanoyl-[acp] + CO2 + Acyl-carrier protein (R04960, EC 2.3.1.179). Catalysed by 3-oxoacyl-[acyl-carrier-protein] synthase II: fabB.
Step 14: 3-Oxodecanoyl-[acp] <=> (3R)-3-Hydroxydecanoyl-[acyl-carrier protein]. (3R)-3-Hydroxydecanoyl-[acyl-carrier protein] + NADP+ <=> 3-Oxodecanoyl-[acp] + NADPH (R04534, EC 1.1.1.100). Catalysed by 3-oxoacyl-[acyl-carrier protein] reductase: fabG, HN6_01224.
Step 15: (3R)-3-Hydroxydecanoyl-[acyl-carrier protein] <=> trans-Dec-2-enoyl-[acp]. (3R)-3-Hydroxydecanoyl-[acyl-carrier protein] <=> trans-Dec-2-enoyl-[acp] + H2O (R04535, EC 4.2.1.59). Catalysed by 3-hydroxyacyl-[acyl-carrier-protein] dehydratase: fabA.
Step 16: trans-Dec-2-enoyl-[acp] <=> Decanoyl-[acp]. Decanoyl-[acp] + NAD+ <=> trans-Dec-2-enoyl-[acp] + NADH + H+ (R04961, EC 1.3.1.9). Catalysed by enoyl-[acyl-carrier protein] reductase I: fabI; enoyl-[acyl-carrier protein] reductase II: HN6_01644. Alternatively: Decanoyl-[acp] + NADP+ <=> trans-Dec-2-enoyl-[acp] + NADPH + H+ (R04962, EC 1.3.1.10). Catalysed by enoyl-[acyl-carrier protein] reductase I: fabI.
Step 17: Decanoyl-[acp] + Malonyl-[acyl-carrier protein] <=> 3-Oxododecanoyl-[acp]. Decanoyl-[acp] + Malonyl-[acyl-carrier protein] <=> 3-Oxododecanoyl-[acp] + CO2 + Acyl-carrier protein (R04963, EC 2.3.1.179). Catalysed by 3-oxoacyl-[acyl-carrier-protein] synthase II: fabB.
Step 18: 3-Oxododecanoyl-[acp] <=> (3R)-3-Hydroxydodecanoyl-[acyl-carrier protein]. (3R)-3-Hydroxydodecanoyl-[acyl-carrier protein] + NADP+ <=> 3-Oxododecanoyl-[acp] + NADPH + H+ (R04964, EC 1.1.1.100). Catalysed by 3-oxoacyl-[acyl-carrier protein] reductase: fabG, HN6_01224.
Step 19: (3R)-3-Hydroxydodecanoyl-[acyl-carrier protein] <=> trans-Dodec-2-enoyl-[acp]. (3R)-3-Hydroxydodecanoyl-[acyl-carrier protein] <=> trans-Dodec-2-enoyl-[acp] + H2O (R04965, EC 4.2.1.59). Catalysed by 3-hydroxyacyl-[acyl-carrier-protein] dehydratase: fabA.
Step 20: trans-Dodec-2-enoyl-[acp] <=> Dodecanoyl-[acyl-carrier protein]. Dodecanoyl-[acyl-carrier protein] + NAD+ <=> trans-Dodec-2-enoyl-[acp] + NADH + H+ (R04724, EC 1.3.1.9). Catalysed by enoyl-[acyl-carrier protein] reductase I: fabI; enoyl-[acyl-carrier protein] reductase II: HN6_01644. Alternatively: Dodecanoyl-[acyl-carrier protein] + NADP+ <=> trans-Dodec-2-enoyl-[acp] + NADPH + H+ (R04725, EC 1.3.1.10). Catalysed by enoyl-[acyl-carrier protein] reductase I: fabI.
Step 21: Dodecanoyl-[acyl-carrier protein] + Malonyl-[acyl-carrier protein] <=> 3-Oxotetradecanoyl-[acp]. Dodecanoyl-[acyl-carrier protein] + Malonyl-[acyl-carrier protein] <=> 3-Oxotetradecanoyl-[acp] + CO2 + Acyl-carrier protein (R04726, EC 2.3.1.179). Catalysed by 3-oxoacyl-[acyl-carrier-protein] synthase II: fabB.
Step 22: 3-Oxotetradecanoyl-[acp] <=> (3R)-3-Hydroxytetradecanoyl-[acyl-carrier protein]. (3R)-3-Hydroxytetradecanoyl-[acyl-carrier protein] + NADP+ <=> 3-Oxotetradecanoyl-[acp] + NADPH + H+ (R04566, EC 1.1.1.100). Catalysed by 3-oxoacyl-[acyl-carrier protein] reductase: fabG, HN6_01224.
Step 23: (3R)-3-Hydroxytetradecanoyl-[acyl-carrier protein] <=> trans-Tetradec-2-enoyl-[acp]. (3R)-3-Hydroxytetradecanoyl-[acyl-carrier protein] <=> trans-Tetradec-2-enoyl-[acp] + H2O (R04568, EC 4.2.1.59). Catalysed by 3-hydroxyacyl-[acyl-carrier-protein] dehydratase: fabA.
Step 24: trans-Tetradec-2-enoyl-[acp] <=> Tetradecanoyl-[acp]. Tetradecanoyl-[acp] + NAD+ <=> trans-Tetradec-2-enoyl-[acp] + NADH + H+ (R04966, EC 1.3.1.9). Catalysed by enoyl-[acyl-carrier protein] reductase I: fabI; enoyl-[acyl-carrier protein] reductase II: HN6_01644. Alternatively: Tetradecanoyl-[acp] + NADP+ <=> trans-Tetradec-2-enoyl-[acp] + NADPH + H+ (R04967, EC 1.3.1.10). Catalysed by enoyl-[acyl-carrier protein] reductase I: fabI.
Step 25: Tetradecanoyl-[acp] + Malonyl-[acyl-carrier protein] <=> 3-Oxohexadecanoyl-[acp]. Tetradecanoyl-[acp] + Malonyl-[acyl-carrier protein] <=> 3-Oxohexadecanoyl-[acp] + CO2 + Acyl-carrier protein (R04968, EC 2.3.1.179). Catalysed by 3-oxoacyl-[acyl-carrier-protein] synthase II: fabB.
Step 26: 3-Oxohexadecanoyl-[acp] <=> (3R)-3-Hydroxypalmitoyl-[acyl-carrier protein]. (3R)-3-Hydroxypalmitoyl-[acyl-carrier protein] + NADP+ <=> 3-Oxohexadecanoyl-[acp] + NADPH + H+ (R04543, EC 1.1.1.100). Catalysed by 3-oxoacyl-[acyl-carrier protein] reductase: fabG, HN6_01224.
Step 27: (3R)-3-Hydroxypalmitoyl-[acyl-carrier protein] <=> trans-Hexadec-2-enoyl-[acp]. (3R)-3-Hydroxypalmitoyl-[acyl-carrier protein] <=> trans-Hexadec-2-enoyl-[acp] + H2O (R04544, EC 4.2.1.59). Catalysed by 3-hydroxyacyl-[acyl-carrier-protein] dehydratase: fabA.
Step 28: trans-Hexadec-2-enoyl-[acp] <=> Hexadecanoyl-[acp]. Hexadecanoyl-[acp] + NAD+ <=> trans-Hexadec-2-enoyl-[acp] + NADH + H+ (R04969, EC 1.3.1.9). Catalysed by enoyl-[acyl-carrier protein] reductase I: fabI; enoyl-[acyl-carrier protein] reductase II: HN6_01644. Alternatively: Hexadecanoyl-[acp] + NADP+ <=> trans-Hexadec-2-enoyl-[acp] + NADPH + H+ (R04970, EC 1.3.1.10). Catalysed by enoyl-[acyl-carrier protein] reductase I: fabI.

[Reaction sequence 2]
Step 1: beta-D-Glucose 6-phosphate <=> D-Glucono-1,5-lactone 6-phosphate. beta-D-Glucose 6-phosphate + NADP+ <=> D-Glucono-1,5-lactone 6-phosphate + NADPH + H+ (R02736, EC 1.1.1.363, 1.1.1.49). Catalysed by glucose-6-phosphate 1-dehydrogenase: zwf (HN6_00429). Alternatively: beta-D-Glucose 6-phosphate + NAD+ <=> D-Glucono-1,5-lactone 6-phosphate + NADH + H+ (R10907, EC 1.1.1.363). Catalysed by glucose-6-phosphate 1-dehydrogenase: zwf.
Step 2: D-Glucono-1,5-lactone 6-phosphate <=> 6-Phospho-D-gluconate. D-Glucono-1,5-lactone 6-phosphate + H2O <=> 6-Phospho-D-gluconate (R02035, EC 3.1.1.31). Catalysed by 6-phosphogluconolactonase: HN6_00945.
Step 3: 6-Phospho-D-gluconate <=> D-Ribulose 5-phosphate. 6-Phospho-D-gluconate + NADP+ <=> D-Ribulose 5-phosphate + CO2 + NADPH + H+ (R01528, EC 1.1.1.44). Catalysed by 6-phosphogluconate dehydrogenase: gnd (HN6_00569). Alternatively: 6-Phospho-D-gluconate + NAD+ <=> D-Ribulose 5-phosphate + CO2 + NADH + H+ (R10221, EC 1.1.1.343). Catalysed by 6-phosphogluconate dehydrogenase: gnd.
Step 4: D-Ribulose 5-phosphate <=> D-Xylulose 5-phosphate (R01529, EC 5.1.3.1). Catalysed by ribulose-phosphate 3-epimerase: rpe (HN6_01581), rpe (HN6_01671).
Step 5: From the product of step 3: D-Ribulose 5-phosphate <=> D-Ribose 5-phosphate. D-Ribose 5-phosphate <=> D-Ribulose 5-phosphate (R01056, EC 5.3.1.6). Catalysed by ribose 5-phosphate isomerase A: rpiA (HN6_01197), rpiA (HN6_01580).
Step 6: D-Ribose 5-phosphate + D-Xylulose 5-phosphate <=> Sedoheptulose 7-phosphate + D-Glyceraldehyde 3-phosphate. Sedoheptulose 7-phosphate + D-Glyceraldehyde 3-phosphate <=> D-Ribose 5-phosphate + D-Xylulose 5-phosphate (R01641, EC 2.2.1.1). Catalysed by transketolase: tktA (HN6_01669).
Step 7: Sedoheptulose 7-phosphate + D-Glyceraldehyde 3-phosphate <=> D-Erythrose 4-phosphate + D-Fructose 6-phosphate (R08575, EC 2.2.1.2). Catalysed by transaldolase: mipB (HN6_01670).
Step 8: D-Erythrose 4-phosphate + D-Xylulose 5-phosphate <=> D-Fructose 6-phosphate + D-Glyceraldehyde 3-phosphate. D-Fructose 6-phosphate + D-Glyceraldehyde 3-phosphate <=> D-Erythrose 4-phosphate + D-Xylulose 5-phosphate (R01067, EC 2.2.1.1). Catalysed by transketolase: tktA.
Step 9: D-Fructose 6-phosphate <=> alpha-D-Glucose 6-phosphate. alpha-D-Glucose 6-phosphate <=> D-Fructose 6-phosphate (R13199, EC 5.3.1.9). Catalysed by glucose-6-phosphate isomerase: pgi (HN6_00431).
Step 10: alpha-D-Glucose 6-phosphate <=> beta-D-Glucose 6-phosphate (R02739, EC 5.3.1.9). Catalysed by glucose-6-phosphate isomerase: pgi.

[Reaction sequence 3]
Step 1: alpha-D-Glucose <=> alpha-D-Glucose 6-phosphate. ATP + alpha-D-Glucose <=> ADP + alpha-D-Glucose 6-phosphate (R01786, EC 2.7.1.2). Catalysed by glucokinase: HN6_00498.
Step 2: alpha-D-Glucose 6-phosphate <=> D-Fructose 6-phosphate. Reaction R13199 (pgi), as in step 9 of reaction sequence 2.
Step 3: D-Fructose 6-phosphate <=> D-Fructose 1,6-bisphosphate. ATP + D-Fructose 6-phosphate <=> ADP + D-Fructose 1,6-bisphosphate (R00756, EC 2.7.1.11). Catalysed by 6-phosphofructokinase 1: pfkA (HN6_00717).
Step 4: D-Fructose 1,6-bisphosphate <=> Glycerone phosphate + D-Glyceraldehyde 3-phosphate (R01068, EC 4.1.2.13). Catalysed by fructose-bisphosphate aldolase, class II: fba (HN6_00360).
Step 5: Glycerone phosphate <=> D-Glyceraldehyde 3-phosphate. D-Glyceraldehyde 3-phosphate <=> Glycerone phosphate (R01015, EC 5.3.1.1). Catalysed by triosephosphate isomerase (TIM): tpiA (HN6_00964).
Step 6: D-Glyceraldehyde 3-phosphate <=> 3-Phospho-D-glyceroyl phosphate. D-Glyceraldehyde 3-phosphate + Orthophosphate + NAD+ <=> 3-Phospho-D-glyceroyl phosphate + NADH + H+ (R01061, EC 1.2.1.12). Catalysed by glyceraldehyde 3-phosphate dehydrogenase (phosphorylating): gapA (HN6_00966).
Step 7: 3-Phospho-D-glyceroyl phosphate <=> 3-Phospho-D-glycerate. ATP + 3-Phospho-D-glycerate <=> ADP + 3-Phospho-D-glyceroyl phosphate (R01512, EC 2.7.2.3). Catalysed by phosphoglycerate kinase: pgk (HN6_00965).
Step 8: 3-Phospho-D-glycerate <=> 2-Phospho-D-glycerate. 2-Phospho-D-glycerate <=> 3-Phospho-D-glycerate (R01518, EC 5.4.2.11). Catalysed by 2,3-bisphosphoglycerate-dependent phosphoglycerate mutase: gpmA (HN6_01031), gpmA (HN6_01245).
Step 9: 2-Phospho-D-glycerate <=> Phosphoenolpyruvate. 2-Phospho-D-glycerate <=> Phosphoenolpyruvate + H2O (R00658, EC 4.2.1.11). Catalysed by enolase 1/2/3: eno (HN6_00963).
Step 10: Phosphoenolpyruvate <=> Pyruvate. ATP + Pyruvate <=> ADP + Phosphoenolpyruvate (R00200, EC 2.7.1.40). Catalysed by pyruvate kinase: pykF (HN6_00718).

[Reaction sequence 4]
Step 1: L-Aspartate <=> 4-Phospho-L-aspartate. ATP + L-Aspartate <=> ADP + 4-Phospho-L-aspartate (R00480, EC 2.7.2.4). Catalysed by aspartate kinase: lysC (HN6_00872).
Step 2: 4-Phospho-L-aspartate <=> L-Aspartate 4-semialdehyde. L-Aspartate 4-semialdehyde + Orthophosphate + NADP+ <=> 4-Phospho-L-aspartate + NADPH + H+ (R02291, EC 1.2.1.11). Catalysed by aspartate-semialdehyde dehydrogenase: asd (HN6_00260).
Step 3: L-Aspartate 4-semialdehyde <=> (2S,4S)-4-Hydroxy-2,3,4,5-tetrahydrodipicolinate. L-Aspartate 4-semialdehyde + Pyruvate <=> (2S,4S)-4-Hydroxy-2,3,4,5-tetrahydrodipicolinate + H2O (R10147, EC 4.3.3.7). Catalysed by 4-hydroxy-tetrahydrodipicolinate synthase: dapA (HN6_00563).
Step 4: (2S,4S)-4-Hydroxy-2,3,4,5-tetrahydrodipicolinate <=> 2,3,4,5-Tetrahydrodipicolinate. 2,3,4,5-Tetrahydrodipicolinate + NAD+ + H2O <=> (2S,4S)-4-Hydroxy-2,3,4,5-tetrahydrodipicolinate + NADH + H+ (R04198, EC 1.17.1.8). Catalysed by 4-hydroxy-tetrahydrodipicolinate reductase: dapB (HN6_00619). Alternatively: 2,3,4,5-Tetrahydrodipicolinate + NADP+ + H2O <=> (2S,4S)-4-Hydroxy-2,3,4,5-tetrahydrodipicolinate + NADPH + H+ (R04199, EC 1.17.1.8). Catalysed by 4-hydroxy-tetrahydrodipicolinate reductase: dapB.
Step 5: 2,3,4,5-Tetrahydrodipicolinate <=> N-Acetyl-L-2-amino-6-oxopimelate. 2,3,4,5-Tetrahydrodipicolinate + Acetyl-CoA + H2O <=> N-Acetyl-L-2-amino-6-oxopimelate + CoA (R04364, EC 2.3.1.89). Catalysed by tetrahydrodipicolinate N-acetyltransferase: HN6_00434.
Step 6: N-Acetyl-L-2-amino-6-oxopimelate <=> N6-Acetyl-LL-2,6-diaminoheptanedioate. N6-Acetyl-LL-2,6-diaminoheptanedioate + 2-Oxoglutarate <=> N-Acetyl-L-2-amino-6-oxopimelate + L-Glutamate (R04467, EC 2.6.1.-). Catalysed by aminotransferase: araT (HN6_00255), araT (HN6_00692).
Step 7: N6-Acetyl-LL-2,6-diaminoheptanedioate <=> LL-2,6-Diaminoheptanedioate. N6-Acetyl-LL-2,6-diaminoheptanedioate + H2O <=> Acetate + LL-2,6-Diaminoheptanedioate (R02733, EC 3.5.1.47). Catalysed by N-acetyldiaminopimelate deacetylase: HN6_00435.
Step 8: LL-2,6-Diaminoheptanedioate <=> meso-2,6-Diaminoheptanedioate (R02735, EC 5.1.1.7). Catalysed by diaminopimelate epimerase: dapF (HN6_00710).
Step 9: meso-2,6-Diaminoheptanedioate <=> L-Lysine. meso-2,6-Diaminoheptanedioate <=> L-Lysine + CO2 (R00451, EC 4.1.1.20). Catalysed by diaminopimelate decarboxylase: lysA (HN6_00829).

[Reaction sequence 5]
Step 1: Oxaloacetate <=> Phosphoenolpyruvate. ATP + Oxaloacetate <=> ADP + Phosphoenolpyruvate + CO2 (R00341, EC 4.1.1.49). Catalysed by phosphoenolpyruvate carboxykinase (ATP): pckA (HN6_00349).
Step 2: Phosphoenolpyruvate <=> 2-Phospho-D-glycerate. Reaction R00658 (eno), as in step 9 of reaction sequence 3.
Step 3: 2-Phospho-D-glycerate <=> 3-Phospho-D-glycerate. Reaction R01518 (gpmA), as in step 8 of reaction sequence 3.
Step 4: 3-Phospho-D-glycerate <=> 3-Phospho-D-glyceroyl phosphate. Reaction R01512 (pgk), as in step 7 of reaction sequence 3.
Step 5: 3-Phospho-D-glyceroyl phosphate <=> D-Glyceraldehyde 3-phosphate. Reaction R01061 (gapA), as in step 6 of reaction sequence 3.
Step 6: D-Glyceraldehyde 3-phosphate <=> Glycerone phosphate. Reaction R01015 (tpiA), as in step 5 of reaction sequence 3.
Step 7: Glycerone phosphate + D-Glyceraldehyde 3-phosphate <=> D-Fructose 1,6-bisphosphate. Reaction R01068 (fba), as in step 4 of reaction sequence 3.
Step 8: D-Fructose 1,6-bisphosphate <=> D-Fructose 6-phosphate. D-Fructose 1,6-bisphosphate + H2O <=> D-Fructose 6-phosphate + Orthophosphate (R00762, EC 3.1.3.11). Catalysed by fructose-1,6-bisphosphatase III: HN6_01646.

[Reaction sequence 6]
Step 1: D-Fructose 6-phosphate <=> D-Glucosamine 6-phosphate. L-Glutamine + D-Fructose 6-phosphate <=> L-Glutamate + D-Glucosamine 6-phosphate (R00768, EC 2.6.1.16). Catalysed by glutamine---fructose-6-phosphate transaminase (isomerizing): glmS (HN6_01366).
Step 2: D-Glucosamine 6-phosphate <=> alpha-D-Glucosamine 1-phosphate. alpha-D-Glucosamine 1-phosphate <=> D-Glucosamine 6-phosphate (R02060, EC 5.4.2.10). Catalysed by phosphoglucosamine mutase: glmM (HN6_00946).
Step 3: alpha-D-Glucosamine 1-phosphate <=> N-Acetyl-alpha-D-glucosamine 1-phosphate. Acetyl-CoA + alpha-D-Glucosamine 1-phosphate <=> CoA + N-Acetyl-alpha-D-glucosamine 1-phosphate (R05332, EC 2.3.1.157). Catalysed by bifunctional UDP-N-acetylglucosamine pyrophosphorylase / glucosamine-1-phosphate N-acetyltransferase: glmU (HN6_00263).
Step 4: N-Acetyl-alpha-D-glucosamine 1-phosphate <=> UDP-N-acetyl-alpha-D-glucosamine. UTP + N-Acetyl-alpha-D-glucosamine 1-phosphate <=> Diphosphate + UDP-N-acetyl-alpha-D-glucosamine (R00416, EC 2.7.7.23). Catalysed by bifunctional UDP-N-acetylglucosamine pyrophosphorylase / glucosamine-1-phosphate N-acetyltransferase: glmU.
Step 5: UDP-N-acetyl-alpha-D-glucosamine <=> UDP-N-acetyl-3-(1-carboxyvinyl)-D-glucosamine. Phosphoenolpyruvate + UDP-N-acetyl-alpha-D-glucosamine <=> UDP-N-acetyl-3-(1-carboxyvinyl)-D-glucosamine + Orthophosphate (R00660, EC 2.5.1.7). Catalysed by UDP-N-acetylglucosamine 1-carboxyvinyltransferase: murA (HN6_00286), murA (HN6_00537).
Step 6: UDP-N-acetyl-3-(1-carboxyvinyl)-D-glucosamine <=> UDP-N-acetylmuramate. UDP-N-acetylmuramate + NAD+ <=> UDP-N-acetyl-3-(1-carboxyvinyl)-D-glucosamine + NADH + H+ (R03191, EC 1.3.1.98). Catalysed by UDP-N-acetylmuramate dehydrogenase: murB (HN6_00950). Alternatively: UDP-N-acetylmuramate + NADP+ <=> UDP-N-acetyl-3-(1-carboxyvinyl)-D-glucosamine + NADPH + H+ (R03192, EC 1.3.1.98). Catalysed by UDP-N-acetylmuramate dehydrogenase: murB.

[Reaction sequence 7]
Step 1: L-Aspartate <=> 4-Phospho-L-aspartate. Reaction R00480 (lysC), as in step 1 of reaction sequence 4.
Step 2: 4-Phospho-L-aspartate <=> L-Aspartate 4-semialdehyde. Reaction R02291 (asd), as in step 2 of reaction sequence 4.
Step 3: L-Aspartate 4-semialdehyde <=> L-Homoserine. L-Homoserine + NAD+ <=> L-Aspartate 4-semialdehyde + NADH + H+ (R01773, EC 1.1.1.3). Catalysed by homoserine dehydrogenase: thrA (HN6_01266). Alternatively: L-Homoserine + NADP+ <=> L-Aspartate 4-semialdehyde + NADPH + H+ (R01775, EC 1.1.1.3). Catalysed by homoserine dehydrogenase: thrA.
Step 4: L-Homoserine <=> O-Phospho-L-homoserine. ATP + L-Homoserine <=> ADP + O-Phospho-L-homoserine (R01771, EC 2.7.1.39). Catalysed by homoserine kinase: thrB (HN6_01265).
Step 5: O-Phospho-L-homoserine <=> L-Threonine. O-Phospho-L-homoserine + H2O <=> L-Threonine + Orthophosphate (R01466, EC 4.2.3.1). Catalysed by threonine synthase: thrC (HN6_01268).

[Reaction sequence 8]
Step 1: Pantothenate <=> D-4'-Phosphopantothenate. ATP + Pantothenate <=> ADP + D-4'-Phosphopantothenate (R03018, EC 2.7.1.33). Catalysed by type I pantothenate kinase: coaA (HN6_01289).
Step 2: D-4'-Phosphopantothenate <=> (R)-4'-Phosphopantothenoyl-L-cysteine. CTP + D-4'-Phosphopantothenate + L-Cysteine <=> CMP + Diphosphate + (R)-4'-Phosphopantothenoyl-L-cysteine (R04231, EC 6.3.2.5). Catalysed by phosphopantothenoylcysteine decarboxylase / phosphopantothenate---cysteine ligase: HN6_00543.
Step 3: (R)-4'-Phosphopantothenoyl-L-cysteine <=> Pantetheine 4'-phosphate. (R)-4'-Phosphopantothenoyl-L-cysteine <=> Pantetheine 4'-phosphate + CO2 (R03269, EC 4.1.1.36). Catalysed by phosphopantothenoylcysteine decarboxylase / phosphopantothenate---cysteine ligase: HN6_00543.
Step 4: Pantetheine 4'-phosphate <=> Dephospho-CoA. ATP + Pantetheine 4'-phosphate <=> Diphosphate + Dephospho-CoA (R03035, EC 2.7.7.3). Catalysed by pantetheine-phosphate adenylyltransferase: coaD (HN6_00582).
Step 5: Dephospho-CoA <=> CoA. ATP + Dephospho-CoA <=> ADP + CoA (R00130, EC 2.7.1.24). Catalysed by dephospho-CoA kinase: coaE (HN6_00452).

[Reaction sequence 9]
Step 1: Tetrahydrofolate <=> 5,10-Methylenetetrahydrofolate. 5,10-Methylenetetrahydrofolate + Glycine + H2O <=> Tetrahydrofolate + L-Serine (R00945, EC 2.1.2.1). Catalysed by glycine hydroxymethyltransferase: glyA (HN6_00726).
Step 2: 5,10-Methylenetetrahydrofolate <=> 5,10-Methenyltetrahydrofolate. 5,10-Methylenetetrahydrofolate + NADP+ <=> 5,10-Methenyltetrahydrofolate + NADPH (R01220, EC 1.5.1.5). Catalysed by methylenetetrahydrofolate dehydrogenase (NADP+) / methenyltetrahydrofolate cyclohydrolase: folD (HN6_00485).
Step 3: 5,10-Methenyltetrahydrofolate <=> 10-Formyltetrahydrofolate. 5,10-Methenyltetrahydrofolate + H2O <=> 10-Formyltetrahydrofolate + H+ (R01655, EC 3.5.4.9). Catalysed by methylenetetrahydrofolate dehydrogenase (NADP+) / methenyltetrahydrofolate cyclohydrolase: folD.
Step 4: 10-Formyltetrahydrofolate <=> Tetrahydrofolate. Tetrahydrofolate + Formate + ATP <=> ADP + Orthophosphate + 10-Formyltetrahydrofolate (R00943, EC 6.3.4.3). Catalysed by formate--tetrahydrofolate ligase: fhs (HN6_00696).

[Reaction sequence 10]
Step 1: D-Galactose <=> alpha-D-Galactose (R10619, EC 5.1.3.3). Catalysed by aldose 1-epimerase: galM (HN6_01064), galM (HN6_01250).
Step 2: alpha-D-Galactose <=> alpha-D-Galactose 1-phosphate. ATP + alpha-D-Galactose <=> ADP + alpha-D-Galactose 1-phosphate (R01092, EC 2.7.1.6). Catalysed by galactokinase: galK (HN6_00316).
Step 3: alpha-D-Galactose 1-phosphate + UDP-glucose <=> UDP-alpha-D-galactose + D-Glucose 1-phosphate. UDP-glucose + alpha-D-Galactose 1-phosphate <=> D-Glucose 1-phosphate + UDP-alpha-D-galactose (R00955, EC 2.7.7.12). Catalysed by UDPglucose--hexose-1-phosphate uridylyltransferase: HN6_00318.
Step 4: UDP-alpha-D-galactose <=> UDP-glucose. UDP-glucose <=> UDP-alpha-D-galactose (R00291, EC 5.1.3.2). Catalysed by UDP-glucose 4-epimerase: galE (HN6_00317), galE (HN6_00793), galE (HN6_01253).

[Reaction sequence 11]
Step 1: D-Glucose 1-phosphate <=> dTDP-glucose. dTTP + D-Glucose 1-phosphate <=> Diphosphate + dTDP-glucose (R02328, EC 2.7.7.24). Catalysed by glucose-1-phosphate thymidylyltransferase: rfbA (HN6_01321).
Step 2: dTDP-glucose <=> dTDP-4-oxo-6-deoxy-D-glucose. dTDP-glucose <=> dTDP-4-oxo-6-deoxy-D-glucose + H2O (R06513, EC 4.2.1.46). Catalysed by dTDP-glucose 4,6-dehydratase: rfbB (HN6_01319).
Step 3: dTDP-4-oxo-6-deoxy-D-glucose <=> dTDP-4-dehydro-beta-L-rhamnose (R06514, EC 5.1.3.13). Catalysed by dTDP-4-dehydrorhamnose 3,5-epimerase: rfbC (HN6_01320).
Step 4: dTDP-4-dehydro-beta-L-rhamnose <=> dTDP-L-rhamnose. dTDP-L-rhamnose + NADP+ <=> dTDP-4-dehydro-beta-L-rhamnose + NADPH + H+ (R02777, EC 1.1.1.133). Catalysed by dTDP-4-dehydrorhamnose reductase: rfbD (HN6_01318).

[Reaction sequence 12 (genes listed for only part of it)]
Step 1: D-Glucose 1-phosphate <=> UDP-glucose. UTP + D-Glucose 1-phosphate <=> Diphosphate + UDP-glucose (R00289, EC 2.7.7.9). Catalysed by UTP--glucose-1-phosphate uridylyltransferase: galU (HN6_01053).
Step 2: UDP-glucose <=> Amylose. Reaction R00292. No gene is listed for this step.
Step 3: From the substrate of step 1: D-Glucose 1-phosphate <=> ADP-glucose. ATP + D-Glucose 1-phosphate <=> Diphosphate + ADP-glucose (R00948, EC 2.7.7.27). Catalysed by glucose-1-phosphate adenylyltransferase: glgC (HN6_01074), glgC (HN6_01075).
Step 4: ADP-glucose <=> Amylose. ADP-glucose + Amylose <=> ADP + Amylose (R02421, EC 2.4.1.21). Catalysed by starch synthase: glgA (HN6_01073).
Step 5: Amylose <=> Starch (R02110, EC 2.4.1.18). Catalysed by 1,4-alpha-glucan branching enzyme: glgB (HN6_01076).

[Reaction sequence 13]
Step 1: Dimethylallyl diphosphate + Isopentenyl diphosphate <=> Geranyl diphosphate. Dimethylallyl diphosphate + Isopentenyl diphosphate <=> Diphosphate + Geranyl diphosphate (R01658, EC 2.5.1.1). Catalysed by geranylgeranyl diphosphate synthase, type II: ispA (HN6_00487).
Step 2: Geranyl diphosphate + Isopentenyl diphosphate <=> trans,trans-Farnesyl diphosphate. Geranyl diphosphate + Isopentenyl diphosphate <=> Diphosphate + trans,trans-Farnesyl diphosphate (R02003, EC 2.5.1.10). Catalysed by geranylgeranyl diphosphate synthase, type II: ispA.
Step 3: trans,trans-Farnesyl diphosphate + Isopentenyl diphosphate <=> Geranylgeranyl diphosphate. trans,trans-Farnesyl diphosphate + Isopentenyl diphosphate <=> Diphosphate + Geranylgeranyl diphosphate (R02061, EC 2.5.1.29). Catalysed by geranylgeranyl diphosphate synthase, type II: ispA.

[Reaction sequence 14]
Step 1: L-Glutamate <=> L-Glutamyl 5-phosphate. ATP + L-Glutamate <=> ADP + L-Glutamyl 5-phosphate (R00239, EC 2.7.2.11). Catalysed by glutamate 5-kinase: proB (HN6_01355).
Step 2: L-Glutamyl 5-phosphate <=> L-Glutamate 5-semialdehyde. L-Glutamate 5-semialdehyde + Orthophosphate + NADP+ <=> L-Glutamyl 5-phosphate + NADPH + H+ (R03313, EC 1.2.1.41). Catalysed by glutamate-5-semialdehyde dehydrogenase: proA (HN6_01354).
Step 3: L-Glutamate 5-semialdehyde <=> (S)-1-Pyrroline-5-carboxylate. L-Glutamate 5-semialdehyde <=> (S)-1-Pyrroline-5-carboxylate + H2O (R03314). Non-enzymatic.
Step 4: (S)-1-Pyrroline-5-carboxylate <=> L-Proline. L-Proline + NADP+ <=> (S)-1-Pyrroline-5-carboxylate + NADPH + H+ (R01251, EC 1.5.1.2). Catalysed by pyrroline-5-carboxylate reductase: proC (HN6_01041).

[Reaction sequence 15]
Step 1: L-Serine <=> O-Acetyl-L-serine. L-Serine + Acetyl-CoA <=> O-Acetyl-L-serine + CoA (R00586, EC 2.3.1.30). Catalysed by serine O-acetyltransferase: metA (HN6_01435).
Step 2: O-Acetyl-L-serine + Hydrogen sulfide <=> L-Cysteine. O-Acetyl-L-serine + Hydrogen sulfide <=> L-Cysteine + Acetate (R00897, EC 2.5.1.47). Catalysed by cysteine synthase: cysK (HN6_00022), cysK (HN6_01436).

This pathway is Metabolic pathways - Ligilactobacillus salivarius CECT 5713.
KEGG pathway lsi01100
Class: Pathway map
